AGORA2 Escherichia coli DEC5B: Pyruvate metabolism
Organism: Escherichia coli DEC5B
35 reactions and 67 genes.

- H2O + S-(2-Hydroxyacyl)glutathione <-> 2-Hydroxy carboxylate + Reduced glutathione in the cytosol. S-(2-Hydroxyacyl)glutathione hydrolase, encoded by WP_000286494.1.
- Reduced glutathione + methylglyoxal -> (R)-S-lactoylglutathionate(1-) in the cytosol. Lactoylglutathione Lyase (EC 4.4.1.5), encoded by WP_001237796.1 or ECDEC5B_RS15045.
- H2O + (R)-S-lactoylglutathionate(1-) -> Reduced glutathione + H+ + D-lactate in the cytosol. Hydroxyacylglutathione Hydrolase (EC 3.1.2.6), encoded by (WP_001052715.1 or ECDEC5B_RS23080) or WP_000286494.1.
- 2 Ferricytochrome c + D-lactate -> 2 Ferrocytochrome C + 2 H+ + Pyruvate in the cytosol. D-Lactate dehydrogenase irreversible (EC 1.1.2.4, 1.1.2.5), encoded by ECDEC5B_RS12165 or ECDEC5B_RS16355 or WP_000097369.1.
- 2-Oxobutanoate + H+ + Pyruvate -> (S)-2-Aceto-2-hydroxybutanoate + CO2 in the cytosol. 2-aceto-2-hydroxybutanoate synthase (EC 2.2.1.6), encoded by WP_000751612.1 or WP_000168421.1.
- Propanal + Pyruvate <-> 4-Hydroxy-2-oxohexanoate in the cytosol. 4-hydroxy-2-oxohexanoate pyruvate-lyase (propanal-forming), encoded by WP_001013495.1 or ECDEC5B_RS22115.
- D-lactate + NAD+ <-> H+ + NADH + Pyruvate in the cytosol. D-Lactate Dehydrogenase (EC 1.1.1.28), encoded by (ECDEC5B_RS16355 or ECDEC5B_RS12165 or WP_000097369.1) or (WP_000097369.1 or ECDEC5B_RS12165 or ECDEC5B_RS16355).
- CoA + Pyruvate -> Acetyl-CoA + Formate in the cytosol. pyruvate formate lyase (EC 2.3.1.54), encoded by (ECDEC5B_RS19420 or ECDEC5B_RS02505 or ECDEC5B_RS06440 or ECDEC5B_RS28960) or (ECDEC5B_RS19415 or ECDEC5B_RS02500 or ECDEC5B_RS19010).
- Acetaldehyde + CoA + NAD+ <-> Acetyl-CoA + H+ + NADH in the cytosol. acetaldehyde dehydrogenase (acetylating) (EC 1.2.1.10), encoded by ECDEC5B_RS10680 or WP_000044300.1 or ECDEC5B_RS17290.
- Acetyl-CoA + Carboxybiotin-carboxyl-carrier protein -> Holocarboxylase (biotin covalent bound to Lys residue of apoC) + Malonyl-CoA in the cytosol. Acetyl-CoA:carbon-dioxide ligase (ADP-forming) (EC 6.4.1.2), encoded by ECDEC5B_RS23240 and ECDEC5B_RS11270.
- Acetyl-CoA + CO2 + Reduced ferredoxin <-> CoA + Oxidized ferredoxin + H+ + Pyruvate in the cytosol. Pyruvate-flavodoxin oxidoreductase (EC 1.2.7.-) (EC 1.2.7.1), encoded by ECDEC5B_RS16365.
- H2O + Pyruvate + Ubiquinone-8 -> Acetate + CO2 + Ubiquinol-8 in the cytosol. pyruvate oxidase (EC 1.2.2.2), encoded by ECDEC5B_RS19150.
- Acetate + ATP <-> Acetyl phosphate + ADP in the cytosol. acetate kinase (EC 2.7.2.1), encoded by (ECDEC5B_RS06435 or WP_000095707.1 or ECDEC5B_RS11370) or ECDEC5B_RS06435.
- Acetyl phosphate + H2O -> Acetate + H+ + phosphate in the cytosol. acylphosphatase (2) (EC 3.6.1.7), encoded by ECDEC5B_RS18675.
- Acetate + Diphosphate -> Acetyl phosphate + phosphate in the cytosol. Pyrophosphate:acetate phosphotransferase, encoded by WP_000661633.1 or ECDEC5B_RS22290 or WP_000038002.1.
- Acetyl-CoA + phosphate <-> Acetyl phosphate + CoA in the cytosol. phosphotransacetylase (EC 2.3.1.8), encoded by WP_000086713.1 or WP_000582946.1 or ECDEC5B_RS11365.
- H+ + O2 + phosphate + Pyruvate -> Acetyl phosphate + CO2 + Hydrogen peroxide in the cytosol. pyruvate oxidase (EC 1.2.3.3), encoded by WP_000815358.1.
- Formate + H+ -> CO2 + Hydrogen in the cytosol. Formate-hydrogen lyase (EC 1.2.1.2, 1.12.1.2), no gene assigned.
- D-lactate + Ubiquinone-8 -> Pyruvate + Ubiquinol-8 in the cytosol. D-lactate dehydrogenase (EC 1.1.2.4), encoded by ECDEC5B_RS12165 or ECDEC5B_RS16355 or WP_000097369.1.
- Aminoacetaldehyde + H2O + NAD+ <-> Glycine + 2 H+ + NADH in the cytosol. aldehyde dehydrogenase (aminoacetaldehyde, nad[c]) (EC 1.2.1.3), encoded by WP_000048659.1 or WP_001075665.1 or WP_001359414.1 or WP_000115947.1 or WP_000153502.1.
- (R)-Acetoin <-> (S)-Acetoin in the cytosol. (R)-Acetoin racemase, encoded by ECDEC5B_RS05275 or WP_000816280.1.
- CO2 + NADH + Succinyl-CoA -> 2-Oxoglutarate + CoA + NAD+ in the cytosol. 2-Oxogluterate synthase (EC 1.2.4.2, 1.8.1.4, 2.3.1.61), encoded by ECDEC5B_RS20185 or ECDEC5B_RS20180.
- D-Glyceraldehyde + H+ + NADH <-> Glycerol + NAD+ in the cytosol. alcohol dehydrogenase (glycerol) (EC 1.1.1.1), encoded by (ECDEC5B_RS17290 or ECDEC5B_RS22255 or ECDEC5B_RS04090 or ECDEC5B_RS15990 or ECDEC5B_RS00625) or WP_001186359.1.
- (S)-lactaldehyde + NAD+ -> H+ + methylglyoxal + NADH in the cytosol. Alcohol Dehydrogenase (L-Lactaldehyde) (EC 1.1.1.21, 1.1.1.6), encoded by WP_001186359.1.
- H2O + (S)-lactaldehyde + NAD+ -> 2 H+ + L-lactate + NADH in the cytosol. Lactaldehyde Dehydrogenase (EC 1.2.1.22), encoded by ECDEC5B_RS04100 or ECDEC5B_RS16280.
- L-lactate -> Acetaldehyde + Formate in the cytosol. S lactate acetaldehyde lyase formate forming, encoded by ECDEC5B_RS24245.
- 2 Ferricytochrome c + L-lactate -> 2 Ferrocytochrome C + 2 H+ + Pyruvate in the cytosol. L-Lactate dehydrogenase, irreversible, encoded by ECDEC5B_RS04000.
- L-lactate + Ubiquinone-8 -> Pyruvate + Ubiquinol-8 in the cytosol. L-Lactate dehydrogenase (ubiquinone) (EC 1.1.2.3), encoded by ECDEC5B_RS04000.
- L-lactate + Menaquinone 8 -> Menaquinol 8 + Pyruvate in the cytosol. L-Lactate dehydrogenase (menaquinone) (EC 1.1.2.3), encoded by ECDEC5B_RS04000.
- glycolaldehyde + H+ + NADH <-> 1,2-Ethanediol + NAD+ in the cytosol. Lactaldehyde reductase (glycolaldehyde), encoded by ECDEC5B_RS08675 or WP_000013588.1.
- L-malate + NADP+ -> CO2 + NADPH + Pyruvate in the cytosol. Malic Enzyme (NADP) (EC 1.1.1.40), encoded by ECDEC5B_RS10640.
- glycerone + Phosphoenolpyruvate -> Dihydroxyacetone phosphate + Pyruvate in the cytosol. Dihydroxyacetone phosphotransferase (EC 2.7.1.121), encoded by ECDEC5B_RS17500 or ECDEC5B_RS17500 or ECDEC5B_RS17500 or ECDEC5B_RS17495 or ECDEC5B_RS17500 or ECDEC5B_RS17490.
- Dihydroxyacetone phosphate -> methylglyoxal + phosphate in the cytosol. Methylglyoxal Synthase (EC 4.2.3.3), encoded by WP_000424181.1 or ECDEC5B_RS18705.
- CO2 + H2O + Phosphoenolpyruvate -> H+ + Oxaloacetate + phosphate in the cytosol. phosphoenolpyruvate carboxylase (EC 4.1.1.31), encoded by WP_001005582.1 or ECDEC5B_RS02480.
- Oxaloacetate + Diphosphate -> CO2 + Phosphoenolpyruvate + phosphate in the cytosol. Pyrophosphate:oxaloacetate carboxy-lyase (transphosphorylating), encoded by ECDEC5B_RS08060 or WP_000122080.1.